Transport in an organism or community that the file does not name (part 1 of 2)
Subsystem of SRR9220113.asm1 (Gibbons-Lab/2021_microbiome_course_data), a genome-scale metabolic model of an organism or community that the file does not name. It holds 221 reactions and 260 genes.
The model file names no subsystems; reactions are grouped by the subsystem or pathway that their identifiers have in BiGG, VMH, KEGG or MetaCyc, so a group may be only a fragment of its pathway.

1. 2  hydroxymethyl phenol transport inout via proton symport
   2 Hydroxymethyl phenol [extracellular space] + H+ [extracellular space] ⇌ 2 Hydroxymethyl phenol [cytosol] + H+ [cytosol]
   MetaNetX MNXR94804

2. 4-hydroxy-L-threonine transport
   4-Hydroxy-L-threonine [extracellular space] ⇌ 4-Hydroxy-L-threonine [periplasm]
   Genes: k141_144_25 or k141_268_20 or k141_26_21 or k141_312_1
   MetaNetX MNXR95025

3. N-Acetyl-D-glucosamine transport via PEP:Pyr PTS
   N-Acetyl-D-glucosamine [extracellular space] + Phosphoenolpyruvate [cytosol] → N-Acetyl-D-glucosamine 6-phosphate [cytosol] + Pyruvate [cytosol]
   Genes: k141_320_14 or k141_81_55 or (k141_320_14 and k141_338_7) or (k141_287_43 and k141_320_14 and k141_338_7)
   MetaNetX MNXR95253

4. Galactose transport via PTS
   D-Galactose [extracellular space] + Phosphoenolpyruvate [cytosol] ⇌ D-Galactose 6-phosphate [cytosol] + Pyruvate [cytosol]
   Genes: k141_128_27 and k141_320_14 and k141_37_44

5. Lactose transport via PEP:Pyr PTS
   Lactose [extracellular space] + Phosphoenolpyruvate [cytosol] ⇌ Lactose-6-phosphate [cytosol] + Pyruvate [cytosol]
   Genes: k141_128_27 and k141_37_44
   MetaNetX MNXR101001

6. Adenosine transport in via proton symport
   Adenosine [extracellular space] + H+ [extracellular space] → Adenosine [cytosol] + H+ [cytosol]
   Genes: k141_247_26
   Rhea 29987, 29988; MetaNetX MNXR95461

7. Dipeptide transport via ABC system ala-gln
   Ala-Gln [extracellular space] + ATP [cytosol] + H2O [cytosol] → ADP [cytosol] + Ala-Gln [cytosol] + H+ [cytosol] + Phosphate [cytosol]
   Genes: k141_294_62

8. Dipeptide transport via ABC system ala-gly
   L-alanylglycine [extracellular space] + ATP [cytosol] + H2O [cytosol] → ADP [cytosol] + L-alanylglycine [cytosol] + H+ [cytosol] + Phosphate [cytosol]
   Genes: k141_294_62

9. Dipeptide transport via ABC system ala-his
   Ala-His [extracellular space] + ATP [cytosol] + H2O [cytosol] → ADP [cytosol] + Ala-His [cytosol] + H+ [cytosol] + Phosphate [cytosol]
   Genes: k141_294_62

10. Dipeptide transport via ABC system ala-leu
   Ala-Leu [extracellular space] + ATP [cytosol] + H2O [cytosol] → ADP [cytosol] + Ala-Leu [cytosol] + H+ [cytosol] + Phosphate [cytosol]
   Genes: k141_294_62

11. Dipeptide transport via ABC system ala-thr
   Ala-L-Thr-L [extracellular space] + ATP [cytosol] + H2O [cytosol] → ADP [cytosol] + Ala-L-Thr-L [cytosol] + H+ [cytosol] + Phosphate [cytosol]
   Genes: k141_294_62

12. L-alanine transport via ABC system
   L-Alanine [extracellular space] + ATP [cytosol] + H2O [cytosol] → ADP [cytosol] + L-Alanine [cytosol] + H+ [cytosol] + Phosphate [cytosol]
   Genes: k141_127_73 or k141_156_103 or k141_156_104 or k141_287_176 or (k141_91_113 and k141_91_114 and k141_91_115 and k141_91_116)
   MetaNetX MNXR95703

13. Arbutin transport via PEPPyr PTS
   Arbutin [extracellular space] + Phosphoenolpyruvate [cytosol] → Arbutin 6-phosphate [cytosol] + Pyruvate [cytosol]
   Genes: k141_320_14 or (k141_320_14 and k141_81_55)
   Rhea 34943, 34944; MetaNetX MNXR95932

14. L-arabinose transport via proton symport
   L-Arabinose [extracellular space] + H+ [extracellular space] → L-Arabinose [cytosol] + H+ [cytosol]
   Genes: k141_174_2 or k141_304_32
   MetaNetX MNXR95936

15. L-ascorbate transport via PEP:Pyr PTS
   L-Ascorbate [extracellular space] + Phosphoenolpyruvate [cytosol] → L-ascorbate-6-phosphate [cytosol] + Pyruvate [cytosol]
   Genes: k141_320_14 and k141_54_11

16. L asparagine reversible transport via proton symport
   L-Asparagine [extracellular space] + H+ [extracellular space] → L-Asparagine [cytosol] + H+ [cytosol]
   Genes: k141_251_24 or k141_276_4 or k141_54_63
   MetaNetX MNXR96066

17. Arsenite transport via diffusion (extracellular to cytoplasm)
   Arsenite [cytosol] ⇌ Arsenite [extracellular space]
   Genes: k141_91_178

18. Arsenate transporter
   Arsenate [cytosol] → Arsenate [extracellular space]
   Genes: k141_91_178

19. L-aspartate transport via ABC system, EC 3.6.3.21
   L-Aspartate [extracellular space] + ATP [cytosol] + H2O [cytosol] → ADP [cytosol] + L-Aspartate [cytosol] + H+ [cytosol] + Phosphate [cytosol]
   Genes: k141_127_73 or k141_156_103 or k141_156_104 or k141_287_176 or (k141_156_103 and k141_156_104) or (k141_316_10 and k141_316_11 and k141_316_9)
   Rhea 29039, 29040; MetaNetX MNXR96103

20. L aspartate reversible transport via proton symport
   L-Aspartate [extracellular space] + H+ [extracellular space] → L-Aspartate [cytosol] + H+ [cytosol]
   Genes: k141_251_24 or k141_276_4 or k141_290_12 or k141_54_127 or k141_54_63
   MetaNetX MNXR96106

21. Beta Alanine transport in via proton symport
   Beta-Alanine [extracellular space] + H+ [extracellular space] → Beta-Alanine [cytosol] + H+ [cytosol]
   Genes: k141_81_6
   Rhea 29459, 29460; MetaNetX MNXR96212

22. Butanesulfonate transport via ABC system
   ATP [cytosol] + Butanesulfonate [extracellular space] + H2O [cytosol] → ADP [cytosol] + Butanesulfonate [cytosol] + H+ [cytosol] + Phosphate [cytosol]
   Genes: k141_26_26 and k141_282_21
   MetaNetX MNXR96350

23. Calcium efflux  via ABC system, EC 3.6.3.8
   ATP [cytosol] + Calcium [cytosol] + H2O [cytosol] → ADP [cytosol] + Calcium [extracellular space] + H+ [cytosol] + Phosphate [cytosol]
   Genes: k141_252_9
   Rhea 18105, 18106; MetaNetX MNXR96435

24. Calcium transport inout via proton antiporter
   Calcium [cytosol] + H+ [extracellular space] → Calcium [extracellular space] + H+ [cytosol]
   Genes: k141_53_20
   MetaNetX MNXR96437

25. Cytochrome c peroxidase
   2 Ferrocytochrome c C42H53FeN8O6S2 [cytosol] + Hydrogen peroxide [periplasm] → 2 Ferricytochrome c C42H52FeN8O6S2 [cytosol] + 2 H2O [periplasm]
   Genes: k141_264_2

26. Cadmium transport out via ABC system, EC 3.6.3.3, 3.6.3.46
   ATP [cytosol] + Cadmium [cytosol] + H2O [cytosol] → ADP [cytosol] + Cadmium [extracellular space] + H+ [cytosol] + Phosphate [cytosol]
   Genes: k141_284_33 or k141_91_128
   Rhea 12132, 12133; MetaNetX MNXR96495

27. Cellobiose transport via ATP transporter
   ATP [cytosol] + Cellobiose [extracellular space] + H2O [cytosol] → ADP [cytosol] + Cellobiose [cytosol] + H+ [cytosol] + Phosphate [cytosol]
   Genes: k141_159_10 and k141_301_44
   MetaNetX MNXR96587

28. Choline sulfate transport in via ABC system
   ATP [cytosol] + Choline sulfate [extracellular space] + H2O [cytosol] → ADP [cytosol] + Choline sulfate [cytosol] + H+ [cytosol] + Phosphate [cytosol]
   Genes: k141_69_13 and k141_69_14
   MetaNetX MNXR96706

29. L-carnitine transport via ABC system
   ATP [cytosol] + L-Carnitine [extracellular space] + H2O [cytosol] → ADP [cytosol] + L-Carnitine [cytosol] + H+ [cytosol] + Phosphate [cytosol]
   Genes: k141_69_14 or (k141_69_13 and k141_69_14)
   Rhea 38719, 38720; MetaNetX MNXR96905

30. Crotonobetaine transport in via ABC system
   ATP [cytosol] + Crotonobetaine [extracellular space] + H2O [cytosol] → ADP [cytosol] + Crotonobetaine [cytosol] + H+ [cytosol] + Phosphate [cytosol]
   Genes: k141_69_14 or (k141_69_13 and k141_69_14)
   MetaNetX MNXR96938

31. L-cysteine transport via ABC system, EC 3.6.3.21
   ATP [cytosol] + L-Cysteine [extracellular space] + H2O [cytosol] → ADP [cytosol] + L-Cysteine [cytosol] + H+ [cytosol] + Phosphate [cytosol]
   Genes: k141_127_73 or k141_156_103 or k141_156_104 or k141_287_176 or (k141_144_121 and k141_156_104)
   Rhea 29783, 29784; MetaNetX MNXR97025

32. Cytidine transport in via proton symport
   Cytidine [extracellular space] + H+ [extracellular space] → Cytidine [cytosol] + H+ [cytosol]
   Genes: k141_167_18 or k141_247_26 or k141_251_29
   Rhea 29983, 29984; MetaNetX MNXR97044

33. Major Facilitator(MFS) TCDB:2.A.1.14.6
   Chloride [extracellular space] ⇌ Chloride [cytosol]
   Genes: k141_170_20
   Rhea 29823, 29824; MetaNetX MNXR96797

34. D-alanine transport via proton symport
   D-Alanine [extracellular space] + H+ [extracellular space] → D-Alanine [cytosol] + H+ [cytosol]
   Genes: k141_100_31 or k141_187_3 or k141_28_12
   Rhea 28903, 28904; MetaNetX MNXR97135

35. Dodecanoate transport via proton symport
   Dodecanoate (n-C12:0) [periplasm] + H+ [periplasm] → Dodecanoate (n-C12:0) [cytosol] + H+ [cytosol]
   Genes: k141_171_13
   MetaNetX MNXR97210

36. Dihydroxyacetone transport via facilitated diffusion
   Dihydroxyacetone [extracellular space] ⇌ Dihydroxyacetone [cytosol]
   Genes: k141_6_29
   MetaNetX MNXR97367

37. Dipeptide transport via ABC system  ala asp
   Ala L asp L [extracellular space] + ATP [cytosol] + H2O [cytosol] → ADP [cytosol] + Ala L asp L [cytosol] + H+ [cytosol] + Phosphate [cytosol]
   Genes: k141_294_62 or (k141_159_7 and k141_159_8 and k141_159_9 and k141_301_73)
   Rhea 37263, 37264; MetaNetX MNXR97467

38. Dipeptide transport via ABC system  gly glu
   ATP [cytosol] + Gly glu L [extracellular space] + H2O [cytosol] → ADP [cytosol] + Gly glu L [cytosol] + H+ [cytosol] + Phosphate [cytosol]
   Genes: k141_294_62 or (k141_159_7 and k141_159_8 and k141_159_9 and k141_301_73)
   MetaNetX MNXR97468

39. Dipeptide transport via ABC system  met ala
   ATP [cytosol] + H2O [cytosol] + Met L ala L C8H16N2O3S [extracellular space] → ADP [cytosol] + H+ [cytosol] + Met L ala L C8H16N2O3S [cytosol] + Phosphate [cytosol]
   Genes: k141_294_62 or (k141_159_7 and k141_159_8 and k141_159_9 and k141_301_73)
   MetaNetX MNXR97470

40. Dipeptide transport via ABC system  gly asp
   ATP [cytosol] + Gly asp L [extracellular space] + H2O [cytosol] → ADP [cytosol] + Gly asp L [cytosol] + H+ [cytosol] + Phosphate [cytosol]
   Genes: k141_294_62 or (k141_159_7 and k141_159_8 and k141_159_9 and k141_301_73)
   MetaNetX MNXR142734

41. Dipeptide transport via ABC system  gly pro L
   ATP [cytosol] + Gly pro L C7H12N2O3 [extracellular space] + H2O [cytosol] → ADP [cytosol] + Gly pro L C7H12N2O3 [cytosol] + H+ [cytosol] + Phosphate [cytosol]
   Genes: k141_294_62 or (k141_159_7 and k141_159_8 and k141_159_9 and k141_301_73)
   MetaNetX MNXR97472

42. Dipeptide transport via ABC system  cgly
   ATP [cytosol] + Cys Gly [extracellular space] + H2O [cytosol] → ADP [cytosol] + Cys Gly [cytosol] + H+ [cytosol] + Phosphate [cytosol]
   Genes: k141_294_62 or (k141_159_7 and k141_159_8 and k141_159_9 and k141_301_73)
   MetaNetX MNXR96656

43. Dipeptide transport via ABC system  ala glu
   Ala L glu L [extracellular space] + ATP [cytosol] + H2O [cytosol] → ADP [cytosol] + Ala L glu L [cytosol] + H+ [cytosol] + Phosphate [cytosol]
   Genes: k141_294_62 or (k141_159_7 and k141_159_8 and k141_159_9 and k141_301_73)
   MetaNetX MNXR97474

44. Dipeptide transport via ABC system  gly asn
   ATP [cytosol] + Gly asn L [extracellular space] + H2O [cytosol] → ADP [cytosol] + Gly asn L [cytosol] + H+ [cytosol] + Phosphate [cytosol]
   Genes: k141_294_62 or (k141_159_7 and k141_159_8 and k141_159_9 and k141_301_73)
   MetaNetX MNXR97479

45. 5-Deoxy-D-ribose transport by diffusion
   5'-deoxyribose [cytosol] → 5'-deoxyribose [extracellular space]

46. S-methyl-5-thio-D-ribose 1-phosphate transport via diffusion
   5-Methylthio-5-deoxy-D-ribulose 1-phosphate [cytosol] → 5-Methylthio-5-deoxy-D-ribulose 1-phosphate [extracellular space]

47. D-serine transport via proton symport
   H+ [extracellular space] + D-Serine [extracellular space] → H+ [cytosol] + D-Serine [cytosol]
   Genes: k141_100_31 or k141_187_3 or k141_28_12
   MetaNetX MNXR97798

48. 1-deoxy-d-xyluose transport
   1-deoxy-D-xylulose [extracellular space] ⇌ 1-deoxy-D-xylulose [periplasm]
   Genes: k141_144_25 or k141_268_20 or k141_26_21 or k141_312_1
   Rhea 28446, 28447; MetaNetX MNXR97833

49. Ethanolamine transport inout via proton symport
   Ethanolamine [extracellular space] + H+ [extracellular space] → Ethanolamine [cytosol] + H+ [cytosol]
   Genes: k141_320_40
   MetaNetX MNXR97975

50. Ethanesulfonate transport via ABC system
   ATP [cytosol] + Ethanesulfonate [extracellular space] + H2O [cytosol] → ADP [cytosol] + Ethanesulfonate [cytosol] + H+ [cytosol] + Phosphate [cytosol]
   Genes: k141_26_26 and k141_282_21
   MetaNetX MNXR97977

51. Iron (II) transport via ABC system
   ATP [cytosol] + Fe2+ [extracellular space] + H2O [cytosol] → ADP [cytosol] + Fe2+ [cytosol] + H+ [cytosol] + Phosphate [cytosol]
   Genes: k141_121_48 or k141_91_68 or (k141_121_50 and k141_254_38) or (k141_121_50 and k141_254_38 and k141_254_40) or (k141_105_4 and k141_105_5 and k141_105_6 and k141_254_40)
   MetaNetX MNXR99504

52. Iron transport from ferric-dicitrate via ABC system
   ATP [cytosol] + Fe(III)dicitrate [extracellular space] + H2O [cytosol] → ADP [cytosol] + 2 Citrate [cytosol] + Iron (Fe3+) [cytosol] + H+ [cytosol] + Phosphate [cytosol]
   Genes: k141_121_50 and k141_254_38

53. Ferric iron uptake, plasma membrane
   Iron (Fe3+) [extracellular space] ⇌ Iron (Fe3+) [cytosol]
   Genes: (k141_147_10 and k141_287_116) or (k141_287_115 and k141_287_116)
   Rhea 34971, 34972; MetaNetX MNXR99522

54. Iron (III) transport via ABC system, EC 3.6.3.30
   ATP [cytosol] + Iron (Fe3+) [extracellular space] + H2O [cytosol] → ADP [cytosol] + Iron (Fe3+) [cytosol] + H+ [cytosol] + Phosphate [cytosol]
   Genes: k141_146_10 or k141_146_11 or k141_254_40 or k141_27_34 or k141_302_11 or (k141_146_10 and k141_146_11) or (k141_146_10 and k141_27_33) or (k141_146_11 and k141_27_34) or (k141_27_33 and k141_27_34)
   Rhea 12332, 12333; MetaNetX MNXR99525

55. Iron  III  dicitrate transport via ABC system
   ATP [cytosol] + 2 Citrate [extracellular space] + Iron (Fe3+) [extracellular space] + H2O [cytosol] → ADP [cytosol] + 2 Citrate [cytosol] + Iron (Fe3+) [cytosol] + H+ [cytosol] + Phosphate [cytosol]
   Genes: k141_105_3 or k141_146_10 or (k141_146_10 and k141_146_11) or (k141_27_33 and k141_27_34) or (k141_105_4 and k141_105_6 and k141_121_49)
   MetaNetX MNXR99538

56. Formate transport in via proton symport
   Formate [extracellular space] + H+ [extracellular space] → Formate [cytosol] + H+ [cytosol]
   Genes: k141_143_35 or k141_59_5
   MetaNetX MNXR99621

57. D-fructose transport via PEP:Pyr PTS
   D-Fructose [extracellular space] + Phosphoenolpyruvate [cytosol] → D-Fructose 1-phosphate [cytosol] + Pyruvate [cytosol]
   Genes: k141_247_23 or (k141_247_23 and k141_320_14) or (k141_250_36 and k141_37_126) or (k141_250_38 and k141_29_37) or (k141_320_14 and k141_37_124) or (k141_320_14 and k141_37_125) or (k141_320_14 and k141_37_126) or (k141_6_54 and k141_6_55) or (k141_29_37 and k141_29_38 and k141_29_39) or (k141_250_35 and k141_29_38 and k141_29_39 and k141_46_2) or (k141_250_36 and k141_37_124 and k141_37_126 and k141_46_3) or (k141_320_14 and k141_37_124 and k141_37_125 and k141_37_126)
   MetaNetX MNXR99661

58. D-fructose transport in via proton symport (periplasm)
   D-Fructose [periplasm] + H+ [periplasm] → D-Fructose [cytosol] + H+ [cytosol]
   Genes: k141_301_40
   MetaNetX MNXR99664

59. Fumarate reversible transport via symport
   Fumarate [extracellular space] + H+ [extracellular space] → Fumarate [cytosol] + H+ [cytosol]
   Genes: k141_340_8 or k141_37_10
   MetaNetX MNXR99713

60. D-galactonate transport via proton symport, reversible
   D-Galactonate [extracellular space] + H+ [extracellular space] → D-Galactonate [cytosol] + H+ [cytosol]
   Genes: k141_6_67
   Rhea 29835, 29836; MetaNetX MNXR99960

61. Galactarate transport in via proton symport
   D Galactarate [extracellular space] + H+ [extracellular space] → D Galactarate [cytosol] + H+ [cytosol]
   Genes: k141_304_87
   MetaNetX MNXR99962

62. Galactitol transport via PEP:Pyr PTS
   Galactitol [extracellular space] + Phosphoenolpyruvate [cytosol] → Galactitol 1-phosphate [cytosol] + Pyruvate [cytosol]
   Genes: k141_320_14 or (k141_248_1 and k141_91_145) or (k141_320_14 and k141_91_145) or (k141_248_1 and k141_91_143 and k141_91_145)
   MetaNetX MNXR100018

63. D-galacturonate transport via proton symport, reversible
   D-Galacturonate [extracellular space] + H+ [extracellular space] → D-Galacturonate [cytosol] + H+ [cytosol]
   Genes: k141_313_2
   MetaNetX MNXR100020

64. D-galactose transport via ABC system, EC 3.6.3.17
   ATP [cytosol] + D-Galactose [extracellular space] + H2O [cytosol] → ADP [cytosol] + D-Galactose [cytosol] + H+ [cytosol] + Phosphate [cytosol]
   Genes: k141_251_17 or (k141_302_10 and k141_302_8 and k141_302_9)
   MetaNetX MNXR100023

65. D galactose transport in via proton symport
   D-Galactose [extracellular space] + H+ [extracellular space] → D-Galactose [cytosol] + H+ [cytosol]
   Genes: k141_304_32 or k141_304_75 or k141_344_66 or k141_37_83
   Rhea 29019, 29020; MetaNetX MNXR100026

66. D-glucosamine transport via PEP:Pyr PTS
   D-Glucosamine [extracellular space] + Phosphoenolpyruvate [cytosol] → D-Glucosamine 6-phosphate [cytosol] + Pyruvate [cytosol]
   Genes: k141_252_11 or k141_320_14 or k141_81_55 or (k141_320_14 and k141_338_7)
   MetaNetX MNXR100034

67. Gamma butyrobetaine transport in via ABC system
   ATP [cytosol] + Gamma-butyrobetaine [extracellular space] + H2O [cytosol] → ADP [cytosol] + Gamma-butyrobetaine [cytosol] + H+ [cytosol] + Phosphate [cytosol]
   Genes: k141_69_13 and k141_69_14
   MetaNetX MNXR100052

68. D-gluconate transport via proton symport, reversible
   D-Gluconate [extracellular space] + H+ [extracellular space] → D-Gluconate [cytosol] + H+ [cytosol]
   Genes: k141_81_83 or k141_91_73
   Rhea 28831, 28832; MetaNetX MNXR100209

69. D-glucuronate transport via proton symport, reversible
   D-Glucuronate [extracellular space] + H+ [extracellular space] → D-Glucuronate [cytosol] + H+ [cytosol]
   Genes: k141_313_2 or k141_81_122
   Rhea 28955, 28956; MetaNetX MNXR100234

70. D-glucose transport via ABC system, EC 3.6.3.17
   ATP [cytosol] + D-Glucose [extracellular space] + H2O [cytosol] → ADP [cytosol] + D-Glucose [cytosol] + H+ [cytosol] + Phosphate [cytosol]
   Genes: k141_91_109 or (k141_301_64 and k141_302_8) or (k141_302_10 and k141_302_8 and k141_302_9) or (k141_302_8 and k141_91_108 and k141_91_110)
   MetaNetX MNXR100236

71. D-glucose transport via PEP:Pyr PTS
   D-Glucose [extracellular space] + Phosphoenolpyruvate [cytosol] → D-Glucose 6-phosphate [cytosol] + Pyruvate [cytosol]
   Genes: k141_81_55 or (k141_287_43 and k141_320_14) or (k141_304_59 and k141_320_15) or (k141_320_14 and k141_338_7) or (k141_320_14 and k141_37_124) or (k141_320_14 and k141_37_125) or (k141_320_14 and k141_37_126) or (k141_287_43 and k141_294_76 and k141_320_14)
   MetaNetX MNXR100237

72. L-glutamine transport via ABC system, EC 3.6.3.21
   ATP [cytosol] + L-Glutamine [extracellular space] + H2O [cytosol] → ADP [cytosol] + L-Glutamine [cytosol] + H+ [cytosol] + Phosphate [cytosol]
   Genes: k141_127_73 or k141_156_103 or k141_156_104 or k141_287_176 or k141_325_22 or (k141_127_71 and k141_325_22) or (k141_127_72 and k141_127_73) or (k141_144_123 and k141_316_11) or (k141_127_73 and k141_156_104 and k141_156_106) or (k141_127_71 and k141_127_72 and k141_156_104 and k141_48_1)
   Rhea 29895, 29896; MetaNetX MNXR100258

73. Glucan transport via ATP transporter
   ATP [cytosol] + Beta-1,3/1,4-glucan (Barley, n=6, Glc beta1->3,4 Glc) [extracellular space] + H2O [cytosol] → ADP [cytosol] + Beta-1,3/1,4-glucan (Barley, n=6, Glc beta1->3,4 Glc) [cytosol] + H+ [cytosol] + Phosphate [cytosol]
   Genes: k141_247_11
   MetaNetX MNXR100279

74. Glucan transport via ATP transporter
   ATP [cytosol] + Beta-1,3/1,4-glucan (Barley, n=4, Glc beta1->3,4 Glc) [extracellular space] + H2O [cytosol] → ADP [cytosol] + Beta-1,3/1,4-glucan (Barley, n=4, Glc beta1->3,4 Glc) [cytosol] + H+ [cytosol] + Phosphate [cytosol]
   Genes: k141_247_11
   MetaNetX MNXR100280

75. L-glutamate transport via ABC system, EC 3.6.3.21
   ATP [cytosol] + L-Glutamate [extracellular space] + H2O [cytosol] → ADP [cytosol] + L-Glutamate [cytosol] + H+ [cytosol] + Phosphate [cytosol]
   Genes: k141_127_73 or k141_156_103 or k141_156_104 or k141_287_176 or (k141_127_72 and k141_127_73) or (k141_156_103 and k141_156_104) or (k141_316_10 and k141_316_11 and k141_316_9)
   Rhea 29035, 29036; MetaNetX MNXR100299

76. L glutamate transport via proton symport  reversible
   L-Glutamate [extracellular space] + H+ [extracellular space] → L-Glutamate [cytosol] + H+ [cytosol]
   Genes: k141_251_24 or k141_290_12 or k141_37_83 or k141_54_127
   MetaNetX MNXR100300

77. Na+/glutamate symport
   L-Glutamate [extracellular space] + Sodium [extracellular space] → L-Glutamate [cytosol] + Sodium [cytosol]
   Genes: k141_290_12 or k141_37_37 or k141_54_127 or k141_98_16
   Rhea 29031, 29032; MetaNetX MNXR100285

78. Glycerol 3 phosphate transport in via proton symport
   Glycerol 3-phosphate [extracellular space] + H+ [extracellular space] → Glycerol 3-phosphate [cytosol] + H+ [cytosol]
   Genes: k141_144_54
   MetaNetX MNXR100309

79. Glycine betaine transport via ABC system
   ATP [cytosol] + Glycine betaine [extracellular space] + H2O [cytosol] → ADP [cytosol] + Glycine betaine [cytosol] + H+ [cytosol] + Phosphate [cytosol]
   Genes: k141_69_14 or (k141_69_13 and k141_69_14) or (k141_81_22 and k141_81_23) or (k141_69_14 and k141_69_15 and k141_81_22)
   Rhea 32783, 32784; MetaNetX MNXR100314

80. Glycine betaine transport via proton symport, reversible
   Glycine betaine [extracellular space] + H+ [extracellular space] → Glycine betaine [cytosol] + H+ [cytosol]
   Genes: k141_239_2
   MetaNetX MNXR100315

81. Sn-Glycerol 3-phosphate transport via ABC system, EC 3.6.3.20
   ATP [cytosol] + Glycerol 3-phosphate [extracellular space] + H2O [cytosol] → ADP [cytosol] + Glycerol 3-phosphate [cytosol] + H+ [cytosol] + Phosphate [cytosol]
   Genes: (k141_91_108 and k141_91_109) or (k141_91_110 and k141_91_111)
   Rhea 21668, 21669; MetaNetX MNXR100320

82. Glycerol-3-phosphate : phosphate antiporter
   Glycerol 3-phosphate [extracellular space] + Phosphate [cytosol] → Glycerol 3-phosphate [cytosol] + Phosphate [extracellular space]
   Genes: k141_144_54 or k141_186_3 or k141_36_8
   Rhea 29015, 29016; MetaNetX MNXR100321

83. Gly-Cys ABC transporters
   ATP [cytosol] + Gly-Cys [extracellular space] + H2O [cytosol] → ADP [cytosol] + Gly-Cys [cytosol] + Phosphate [cytosol]
   Genes: k141_294_62

84. Dipeptide transport via ABC system gly-gln
   ATP [cytosol] + Gly-Gln [extracellular space] + H2O [cytosol] → ADP [cytosol] + Gly-Gln [cytosol] + H+ [cytosol] + Phosphate [cytosol]
   Genes: k141_294_62

85. Tripeptide transport
   ATP [cytosol] + Glycine-glycine-glutamine tripeptide [extracellular space] + H2O [cytosol] → ADP [cytosol] + Glycine-glycine-glutamine tripeptide [cytosol] + H+ [cytosol] + Phosphate [cytosol]
   Genes: k141_294_62

86. Gly-Leu ABC transporters
   ATP [cytosol] + Gly-Leu [extracellular space] + H2O [cytosol] → ADP [cytosol] + Gly-Leu [cytosol] + Phosphate [cytosol]
   Genes: k141_294_62

87. Dipeptide transport via ABC system gly-met
   ATP [cytosol] + Gly-Met [extracellular space] + H2O [cytosol] → ADP [cytosol] + Gly-Met [cytosol] + H+ [cytosol] + Phosphate [cytosol]
   Genes: k141_294_62

88. Gly-Phe ABC transporters
   ATP [cytosol] + Gly-Phe [extracellular space] + H2O [cytosol] → ADP [cytosol] + Gly-Phe [cytosol] + Phosphate [cytosol]
   Genes: k141_294_62

89. Gly-Try ABC transporters
   ATP [cytosol] + Gly-Tyr [extracellular space] + H2O [cytosol] → ADP [cytosol] + Gly-Tyr [cytosol] + Phosphate [cytosol]
   Genes: k141_294_62

90. Glycine transport via ABC system
   ATP [cytosol] + Glycine [periplasm] + H2O [cytosol] → ADP [cytosol] + Glycine [cytosol] + H+ [cytosol] + Phosphate [cytosol]
   Genes: (k141_91_113 and k141_91_114 and k141_91_115) or (k141_48_1 and k141_48_2 and k141_48_3 and k141_48_4)
   MetaNetX MNXR100367

91. Glutathione transport
   ATP [cytosol] + Reduced glutathione [extracellular space] + H2O [cytosol] → ADP [cytosol] + Reduced glutathione [cytosol] + H+ [cytosol] + Phosphate [cytosol]
   Genes: (k141_127_50 and k141_159_8) or (k141_144_121 and k141_156_104) or (k141_156_103 and k141_156_104) or (k141_127_47 and k141_127_50 and k141_247_11 and k141_301_45) or (k141_127_47 and k141_127_50 and k141_301_44 and k141_301_45) or (k141_127_50 and k141_247_11 and k141_301_43 and k141_301_45) or (k141_127_50 and k141_247_11 and k141_301_45 and k141_91_138) or (k141_127_50 and k141_301_43 and k141_301_44 and k141_301_45) or (k141_127_50 and k141_301_44 and k141_301_45 and k141_91_138)

92. H2s transport (diffusion)
   Hydrogen sulfide [cytosol] ⇌ Hydrogen sulfide [extracellular space]
   Genes: none (spontaneous)
   MetaNetX MNXR100494

93. Hexadecanoate transport via proton symport
   H+ [periplasm] + Hexadecanoate (n-C16:0) [periplasm] → H+ [cytosol] + Hexadecanoate (n-C16:0) [cytosol]
   Genes: k141_144_160
   MetaNetX MNXR100583

94. Heme transport via ABC system, EC 3.6.3.41
   ATP [cytosol] + H2O [cytosol] + Protoheme [extracellular space] → ADP [cytosol] + H+ [cytosol] + Protoheme [cytosol] + Phosphate [cytosol]
   Genes: k141_105_6 or k141_144_10 or (k141_105_5 and k141_105_6)
   Rhea 19261, 19262; MetaNetX MNXR100597

95. Hexanesulfonate transport via ABC system
   ATP [cytosol] + H2O [cytosol] + Hexanesulfonate [extracellular space] → ADP [cytosol] + H+ [cytosol] + Hexanesulfonate [cytosol] + Phosphate [cytosol]
   Genes: k141_26_26 and k141_282_21
   MetaNetX MNXR100620

96. Mercury transport
   Mercury charged 2 [extracellular space] ⇌ Mercury charged 2 [cytosol]
   Rhea 32815, 32816; MetaNetX MNXR100625

97. L-histidine transport via ABC system, EC 3.6.3.21
   ATP [cytosol] + H2O [cytosol] + L-Histidine [extracellular space] → ADP [cytosol] + H+ [cytosol] + L-Histidine [cytosol] + Phosphate [cytosol]
   Genes: k141_127_73 or k141_144_121 or k141_144_122 or k141_144_123 or k141_144_125 or k141_156_103 or k141_156_104 or k141_287_176
   Rhea 29891, 29892; MetaNetX MNXR100644

98. L histidine reversible transport via proton symport
   H+ [extracellular space] + L-Histidine [extracellular space] → H+ [cytosol] + L-Histidine [cytosol]
   Genes: k141_251_24
   Rhea 37047, 37048; MetaNetX MNXR100645

99. Hydroxymethl pyrimidine phosphate ABC transport
   4-Amino-5-hydroxymethyl-2-methylpyrimidine [extracellular space] + ATP [cytosol] + H2O [cytosol] → 4-Amino-5-hydroxymethyl-2-methylpyrimidine [cytosol] + ADP [cytosol] + H+ [cytosol] + Phosphate [cytosol]
   Genes: k141_127_62

100. Ydroxyphenylacetate transport in via proton symporter
   4-Hydroxyphenylacetate [extracellular space] + H+ [extracellular space] → 4-Hydroxyphenylacetate [cytosol] + H+ [cytosol]
   Genes: k141_144_42
   MetaNetX MNXR95020

101. Hydroquinone transport inout via proton symport
   H+ [extracellular space] + Hydroquinone [extracellular space] ⇌ H+ [cytosol] + Hydroquinone [cytosol]
   MetaNetX MNXR100703

102. L-isoleucine transport via ABC system
   ATP [cytosol] + H2O [cytosol] + L-Isoleucine [extracellular space] → ADP [cytosol] + H+ [cytosol] + L-Isoleucine [cytosol] + Phosphate [cytosol]
   Genes: k141_127_73 or k141_156_103 or k141_156_104 or k141_287_176 or (k141_91_113 and k141_91_114 and k141_91_115 and k141_91_116)
   Rhea 29819, 29820; MetaNetX MNXR100821

103. L isoleucine reversible transport via proton symport
   H+ [extracellular space] + L-Isoleucine [extracellular space] → H+ [cytosol] + L-Isoleucine [cytosol]
   Genes: k141_286_15
   MetaNetX MNXR100822

104. Inositol transport in via ABC transport
   ATP [cytosol] + H2O [cytosol] + Myo-Inositol [extracellular space] → ADP [cytosol] + H+ [cytosol] + Myo-Inositol [cytosol] + Phosphate [cytosol]
   Genes: k141_301_64
   MetaNetX MNXR100846

105. Inositol transport in via proton symport
   H+ [extracellular space] + Myo-Inositol [extracellular space] → H+ [cytosol] + Myo-Inositol [cytosol]
   Genes: k141_29_30 or k141_304_32 or k141_344_66
   MetaNetX MNXR100841

106. Inosine transport in via proton symport
   H+ [extracellular space] + Inosine [extracellular space] → H+ [cytosol] + Inosine [cytosol]
   Genes: k141_167_18
   Rhea 29963, 29964; MetaNetX MNXR100850

107. Isethionate transport via ABC system
   ATP [cytosol] + H2O [cytosol] + Isethionate [extracellular space] → ADP [cytosol] + H+ [cytosol] + Isethionate [cytosol] + Phosphate [cytosol]
   Genes: k141_26_26 and k141_282_21
   MetaNetX MNXR100880

108. Lactose transport via ABC system (import)
   ATP [cytosol] + H2O [cytosol] + Lactose [extracellular space] → ADP [cytosol] + H+ [cytosol] + Lactose [cytosol] + Phosphate [cytosol]
   Genes: k141_301_44 or k141_91_109 or (k141_91_109 and k141_91_110)
   MetaNetX MNXR101024

109. L-leucine transport via ABC system
   ATP [cytosol] + H2O [cytosol] + L-Leucine [extracellular space] → ADP [cytosol] + H+ [cytosol] + L-Leucine [cytosol] + Phosphate [cytosol]
   Genes: k141_127_73 or k141_156_103 or k141_156_104 or k141_287_176 or (k141_91_113 and k141_91_114 and k141_91_115 and k141_91_116)
   Rhea 29807, 29808; MetaNetX MNXR101054

110. L-leucine transport in via sodium symport
   L-Leucine [periplasm] + Sodium [periplasm] ⇌ L-Leucine [cytosol] + Sodium [cytosol]
   Genes: k141_286_15
   Rhea 29263, 29264; MetaNetX MNXR101056

111. L leucine reversible transport via proton symport
   H+ [extracellular space] + L-Leucine [extracellular space] → H+ [cytosol] + L-Leucine [cytosol]
   Genes: k141_286_15
   MetaNetX MNXR101055

112. Lipoate transport via proton symport
   H+ [extracellular space] + Lipoate [extracellular space] → H+ [cytosol] + Lipoate [cytosol]
   Genes: k141_187_26

113. Laminoribiose transport via ABC-transporter
   ATP [cytosol] + H2O [cytosol] + Laminaribiose [extracellular space] → ADP [cytosol] + H+ [cytosol] + Laminaribiose [cytosol] + Phosphate [cytosol]
   Genes: (k141_159_10 and k141_301_44) or (k141_302_10 and k141_302_8 and k141_302_9)
   MetaNetX MNXR101099